RBA model of TFA model of The Consensus Genome-Scale Metabolic Model of Yeast (SchubertP/DeleteriousGenes): Reactions with no subsystem (part 61 of 103)
Organism: Saccharomyces cerevisiae S288C
8844 reactions and 1384 genes.

- 0.035 Ala-tRNA(Ala) [cytoplasm] + 0.628 GTP [cytoplasm] + 1.256 H2O [cytoplasm] + 0.007 Cys-tRNA(Cys) [cytoplasm] + 0.009 Asp-tRNA(Asp) [cytoplasm] + 0.01 Glu-tRNA(Glu) [cytoplasm] + 0.014 Phe-tRNA(Phe) [cytoplasm] + 0.015 Gly-tRNA(Gly) [cytoplasm] + 0.009 His-tRNA(His) [cytoplasm] + 0.025 Ile-tRNA(Ile) [cytoplasm] + 0.016 Lys-tRNA(Lys) [cytoplasm] + 0.022 Leu-tRNA(Leu) [cytoplasm] + 0.01 Met-tRNA(Met) [cytoplasm] + 0.014 Asn-tRNA(Asn) [cytoplasm] + 0.017 Pro-tRNA(Pro) [cytoplasm] + 0.013 Gln-tRNA(Gln) [cytoplasm] + 0.007 Arg-tRNA(Arg) [cytoplasm] + 0.032 Ser-tRNA(Ser) [cytoplasm] + 0.027 Thr-tRNA(Thr) [cytoplasm] + 0.012 Val-tRNA(Val) [cytoplasm] + 0.006 Trp-tRNA(Trp) [cytoplasm] + 0.014 Tyr-tRNA(Tyr) [cytoplasm] + 0.628 ATP [cytoplasm] + 0.314 ATP [mitochondrion] + 0.314 H2O [mitochondrion] → 0.035 tRNA(Ala) [cytoplasm] + 0.628 GDP [cytoplasm] + 1.256 phosphate [cytoplasm] + 1.57 H+ [cytoplasm] + 0.007 tRNA(Cys) [cytoplasm] + 0.009 tRNA(Asp) [cytoplasm] + 0.01 tRNA(Glu) [cytoplasm] + 0.014 tRNA(Phe) [cytoplasm] + 0.015 tRNA(Gly) [cytoplasm] + 0.009 tRNA(His) [cytoplasm] + 0.025 tRNA(Ile) [cytoplasm] + 0.016 tRNA(Lys) [cytoplasm] + 0.022 tRNA(Leu) [cytoplasm] + 0.01 tRNA(Met) [cytoplasm] + 0.014 tRNA(Asn) [cytoplasm] + 0.017 tRNA(Pro) [cytoplasm] + 0.013 tRNA(Gln) [cytoplasm] + 0.007 tRNA(Arg) [cytoplasm] + 0.032 tRNA(Ser) [cytoplasm] + 0.027 tRNA(Thr) [cytoplasm] + 0.012 tRNA(Val) [cytoplasm] + 0.006 tRNA(Trp) [cytoplasm] + 0.014 tRNA(Tyr) [cytoplasm] + 0.314 capacity pm_translation [cytoplasm] + 0.628 ADP [cytoplasm] + 0.0157 capacity pm_folding [cytoplasm] + 0.0157 capacity pm_tom_translocation [cytoplasm] + 0.314 ADP [mitochondrion] + 0.314 phosphate [mitochondrion] + 0.314 H+ [mitochondrion] + 0.0157 capacity pm_tim22_translocation [cytoplasm] + macromolecule YJL133W (P10566) [mitochondrial membrane]. production reaction for YJL133W (µmol), no gene assigned.
- macromolecule YJL133W (P10566) [mitochondrial membrane] + 24.4618 fwd efficiency FE2utm_iso1_enzyme [cytoplasm] → 0.314 compartment density for mm [mitochondrial membrane] + 0.314 compartment density for cell [cell]. FE2utm_iso1_enzyme concentration (µmol), encoded by MRS3 [YJL133W].
- 0.014 Ala-tRNA(Ala) [cytoplasm] + 0.818 GTP [cytoplasm] + 1.227 H2O [cytoplasm] + 0.013 Cys-tRNA(Cys) [cytoplasm] + 0.014 Asp-tRNA(Asp) [cytoplasm] + 0.015 Glu-tRNA(Glu) [cytoplasm] + 0.029 Phe-tRNA(Phe) [cytoplasm] + 0.027 Gly-tRNA(Gly) [cytoplasm] + 0.01 His-tRNA(His) [cytoplasm] + 0.023 Ile-tRNA(Ile) [cytoplasm] + 0.02 Lys-tRNA(Lys) [cytoplasm] + 0.05 Leu-tRNA(Leu) [cytoplasm] + 0.013 Met-tRNA(Met) [cytoplasm] + 0.016 Asn-tRNA(Asn) [cytoplasm] + 0.022 Pro-tRNA(Pro) [cytoplasm] + 0.006 Gln-tRNA(Gln) [cytoplasm] + 0.023 Arg-tRNA(Arg) [cytoplasm] + 0.026 Ser-tRNA(Ser) [cytoplasm] + 0.021 Thr-tRNA(Thr) [cytoplasm] + 0.033 Val-tRNA(Val) [cytoplasm] + 0.01 Trp-tRNA(Trp) [cytoplasm] + 0.024 Tyr-tRNA(Tyr) [cytoplasm] + 0.409 ATP [cytoplasm] → 0.014 tRNA(Ala) [cytoplasm] + 0.818 GDP [cytoplasm] + 1.227 phosphate [cytoplasm] + 1.636 H+ [cytoplasm] + 0.013 tRNA(Cys) [cytoplasm] + 0.014 tRNA(Asp) [cytoplasm] + 0.015 tRNA(Glu) [cytoplasm] + 0.029 tRNA(Phe) [cytoplasm] + 0.027 tRNA(Gly) [cytoplasm] + 0.01 tRNA(His) [cytoplasm] + 0.023 tRNA(Ile) [cytoplasm] + 0.02 tRNA(Lys) [cytoplasm] + 0.05 tRNA(Leu) [cytoplasm] + 0.013 tRNA(Met) [cytoplasm] + 0.016 tRNA(Asn) [cytoplasm] + 0.022 tRNA(Pro) [cytoplasm] + 0.006 tRNA(Gln) [cytoplasm] + 0.023 tRNA(Arg) [cytoplasm] + 0.026 tRNA(Ser) [cytoplasm] + 0.021 tRNA(Thr) [cytoplasm] + 0.033 tRNA(Val) [cytoplasm] + 0.01 tRNA(Trp) [cytoplasm] + 0.024 tRNA(Tyr) [cytoplasm] + 0.409 capacity pm_translation [cytoplasm] + 0.409 ADP [cytoplasm] + 0.02045 capacity pm_folding [cytoplasm] + macromolecule YJL134W (P47013) [endoplasmic reticulum]. production reaction for YJL134W (µmol), no gene assigned.
- macromolecule YJL134W (P47013) [endoplasmic reticulum] + 40.14 fwd efficiency SBPP1er_iso1_enzyme [cytoplasm] → 0.409 compartment density for er [endoplasmic reticulum] + 0.409 compartment density for cell [cell]. SBPP1er_iso1_enzyme concentration (µmol), encoded by LCB3 [YJL134W].
- macromolecule YJL134W (P47013) [endoplasmic reticulum] + 24.966 fwd efficiency SBPP2er_iso1_enzyme [cytoplasm] → 0.409 compartment density for er [endoplasmic reticulum] + 0.409 compartment density for cell [cell]. SBPP2er_iso1_enzyme concentration (µmol), encoded by LCB3 [YJL134W].
- 0.018 Ala-tRNA(Ala) + 0.76 GTP + 1.14 H2O + 0.005 Cys-tRNA(Cys) + 0.026 Asp-tRNA(Asp) + 0.026 Glu-tRNA(Glu) + 0.023 Phe-tRNA(Phe) + 0.01 Gly-tRNA(Gly) + 0.012 His-tRNA(His) + 0.025 Ile-tRNA(Ile) + 0.027 Lys-tRNA(Lys) + 0.049 Leu-tRNA(Leu) + 0.006 Met-tRNA(Met) + 0.017 Asn-tRNA(Asn) + 0.021 Pro-tRNA(Pro) + 0.022 Gln-tRNA(Gln) + 0.015 Arg-tRNA(Arg) + 0.02 Ser-tRNA(Ser) + 0.023 Thr-tRNA(Thr) + 0.014 Val-tRNA(Val) + 0.006 Trp-tRNA(Trp) + 0.015 Tyr-tRNA(Tyr) + 0.001 Mn(2+) + 0.38 ATP → 0.018 tRNA(Ala) + 0.76 GDP + 1.14 phosphate + 1.52 H+ + 0.005 tRNA(Cys) + 0.026 tRNA(Asp) + 0.026 tRNA(Glu) + 0.023 tRNA(Phe) + 0.01 tRNA(Gly) + 0.012 tRNA(His) + 0.025 tRNA(Ile) + 0.027 tRNA(Lys) + 0.049 tRNA(Leu) + 0.006 tRNA(Met) + 0.017 tRNA(Asn) + 0.021 tRNA(Pro) + 0.022 tRNA(Gln) + 0.015 tRNA(Arg) + 0.02 tRNA(Ser) + 0.023 tRNA(Thr) + 0.014 tRNA(Val) + 0.006 tRNA(Trp) + 0.015 tRNA(Tyr) + 0.38 capacity pm_translation + 0.38 ADP + 0.019 capacity pm_folding + macromolecule YJL137C (P47011) in the cytoplasm. production reaction for YJL137C (µmol), no gene assigned.
- macromolecule YJL137C (P47011) [cytoplasm] + macromolecule YLR258W (P27472) [cytoplasm] + 74.34 fwd efficiency GLYGS_iso3_enzyme [cytoplasm] → 1.085 compartment density for c [cytoplasm] + 1.085 compartment density for cell [cell]. GLYGS_iso3_enzyme concentration (µmol), encoded by GLG2 [YJL137C] and GSY2 [YLR258W].
- 0.016 Ala-tRNA(Ala) [cytoplasm] + 0.856 GTP [cytoplasm] + 1.284 H2O [cytoplasm] + 0.007 Cys-tRNA(Cys) [cytoplasm] + 0.034 Asp-tRNA(Asp) [cytoplasm] + 0.032 Glu-tRNA(Glu) [cytoplasm] + 0.031 Phe-tRNA(Phe) [cytoplasm] + 0.023 Gly-tRNA(Gly) [cytoplasm] + 0.009 His-tRNA(His) [cytoplasm] + 0.022 Ile-tRNA(Ile) [cytoplasm] + 0.022 Lys-tRNA(Lys) [cytoplasm] + 0.036 Leu-tRNA(Leu) [cytoplasm] + 0.009 Met-tRNA(Met) [cytoplasm] + 0.02 Asn-tRNA(Asn) [cytoplasm] + 0.016 Pro-tRNA(Pro) [cytoplasm] + 0.01 Gln-tRNA(Gln) [cytoplasm] + 0.028 Arg-tRNA(Arg) [cytoplasm] + 0.032 Ser-tRNA(Ser) [cytoplasm] + 0.019 Thr-tRNA(Thr) [cytoplasm] + 0.02 Val-tRNA(Val) [cytoplasm] + 0.009 Trp-tRNA(Trp) [cytoplasm] + 0.033 Tyr-tRNA(Tyr) [cytoplasm] + 0.428 ATP [cytoplasm] → 0.016 tRNA(Ala) [cytoplasm] + 0.856 GDP [cytoplasm] + 1.284 phosphate [cytoplasm] + 1.712 H+ [cytoplasm] + 0.007 tRNA(Cys) [cytoplasm] + 0.034 tRNA(Asp) [cytoplasm] + 0.032 tRNA(Glu) [cytoplasm] + 0.031 tRNA(Phe) [cytoplasm] + 0.023 tRNA(Gly) [cytoplasm] + 0.009 tRNA(His) [cytoplasm] + 0.022 tRNA(Ile) [cytoplasm] + 0.022 tRNA(Lys) [cytoplasm] + 0.036 tRNA(Leu) [cytoplasm] + 0.009 tRNA(Met) [cytoplasm] + 0.02 tRNA(Asn) [cytoplasm] + 0.016 tRNA(Pro) [cytoplasm] + 0.01 tRNA(Gln) [cytoplasm] + 0.028 tRNA(Arg) [cytoplasm] + 0.032 tRNA(Ser) [cytoplasm] + 0.019 tRNA(Thr) [cytoplasm] + 0.02 tRNA(Val) [cytoplasm] + 0.009 tRNA(Trp) [cytoplasm] + 0.033 tRNA(Tyr) [cytoplasm] + 0.428 capacity pm_translation [cytoplasm] + 0.428 ADP [cytoplasm] + 0.0214 capacity pm_folding [cytoplasm] + macromolecule YJL139C (P26725) [Golgi]. production reaction for YJL139C (µmol), no gene assigned.
- macromolecule YJL139C (P26725) [Golgi] + 13.968 fwd efficiency r_0192_iso4_enzyme [cytoplasm] → 0.428 compartment density for g [Golgi] + 0.428 compartment density for cell [cell]. r_0192_iso4_enzyme concentration (µmol), encoded by YUR1 [YJL139C].
- 0.014 Ala-tRNA(Ala) [cytoplasm] + 0.442 GTP [cytoplasm] + 0.663 H2O [cytoplasm] + 0.001 Cys-tRNA(Cys) [cytoplasm] + 0.019 Asp-tRNA(Asp) [cytoplasm] + 0.029 Glu-tRNA(Glu) [cytoplasm] + 0.007 Phe-tRNA(Phe) [cytoplasm] + 0.007 Gly-tRNA(Gly) [cytoplasm] + 0.006 His-tRNA(His) [cytoplasm] + 0.008 Ile-tRNA(Ile) [cytoplasm] + 0.018 Lys-tRNA(Lys) [cytoplasm] + 0.028 Leu-tRNA(Leu) [cytoplasm] + 0.003 Met-tRNA(Met) [cytoplasm] + 0.014 Asn-tRNA(Asn) [cytoplasm] + 0.002 Pro-tRNA(Pro) [cytoplasm] + 0.012 Gln-tRNA(Gln) [cytoplasm] + 0.013 Arg-tRNA(Arg) [cytoplasm] + 0.012 Ser-tRNA(Ser) [cytoplasm] + 0.016 Thr-tRNA(Thr) [cytoplasm] + 0.01 Val-tRNA(Val) [cytoplasm] + 0.002 Tyr-tRNA(Tyr) [cytoplasm] + 0.221 ATP [cytoplasm] → 0.014 tRNA(Ala) [cytoplasm] + 0.442 GDP [cytoplasm] + 0.663 phosphate [cytoplasm] + 0.884 H+ [cytoplasm] + 0.001 tRNA(Cys) [cytoplasm] + 0.019 tRNA(Asp) [cytoplasm] + 0.029 tRNA(Glu) [cytoplasm] + 0.007 tRNA(Phe) [cytoplasm] + 0.007 tRNA(Gly) [cytoplasm] + 0.006 tRNA(His) [cytoplasm] + 0.008 tRNA(Ile) [cytoplasm] + 0.018 tRNA(Lys) [cytoplasm] + 0.028 tRNA(Leu) [cytoplasm] + 0.003 tRNA(Met) [cytoplasm] + 0.014 tRNA(Asn) [cytoplasm] + 0.002 tRNA(Pro) [cytoplasm] + 0.012 tRNA(Gln) [cytoplasm] + 0.013 tRNA(Arg) [cytoplasm] + 0.012 tRNA(Ser) [cytoplasm] + 0.016 tRNA(Thr) [cytoplasm] + 0.01 tRNA(Val) [cytoplasm] + 0.002 tRNA(Tyr) [cytoplasm] + 0.221 capacity pm_translation [cytoplasm] + 0.221 ADP [cytoplasm] + 0.01105 capacity pm_folding [cytoplasm] + macromolecule YJL140W (P20433) [nucleus]. production reaction for YJL140W (µmol), no gene assigned.
- 0.021 Ala-tRNA(Ala) + 0.316 GTP + 0.474 H2O + 0.004 Cys-tRNA(Cys) + 0.005 Asp-tRNA(Asp) + 0.004 Glu-tRNA(Glu) + 0.009 Phe-tRNA(Phe) + 0.023 Gly-tRNA(Gly) + 0.003 His-tRNA(His) + 0.009 Ile-tRNA(Ile) + 0.005 Lys-tRNA(Lys) + 0.01 Leu-tRNA(Leu) + 0.005 Met-tRNA(Met) + 0.005 Asn-tRNA(Asn) + 0.011 Pro-tRNA(Pro) + 0.004 Gln-tRNA(Gln) + 0.01 Arg-tRNA(Arg) + 0.01 Ser-tRNA(Ser) + 0.004 Thr-tRNA(Thr) + 0.01 Val-tRNA(Val) + 0.005 Trp-tRNA(Trp) + 0.001 Tyr-tRNA(Tyr) + 0.158 ATP → 0.021 tRNA(Ala) + 0.316 GDP + 0.474 phosphate + 0.632 H+ + 0.004 tRNA(Cys) + 0.005 tRNA(Asp) + 0.004 tRNA(Glu) + 0.009 tRNA(Phe) + 0.023 tRNA(Gly) + 0.003 tRNA(His) + 0.009 tRNA(Ile) + 0.005 tRNA(Lys) + 0.01 tRNA(Leu) + 0.005 tRNA(Met) + 0.005 tRNA(Asn) + 0.011 tRNA(Pro) + 0.004 tRNA(Gln) + 0.01 tRNA(Arg) + 0.01 tRNA(Ser) + 0.004 tRNA(Thr) + 0.01 tRNA(Val) + 0.005 tRNA(Trp) + 0.001 tRNA(Tyr) + 0.158 capacity pm_translation + 0.158 ADP + 0.0079 capacity pm_folding + macromolecule YJL143W (P39515) in the cytoplasm. production reaction for YJL143W (µmol), no gene assigned.
- 0.009 Ala-tRNA(Ala) [cytoplasm] + 0.466 GTP [cytoplasm] + 0.699 H2O [cytoplasm] + 0.001 Cys-tRNA(Cys) [cytoplasm] + 0.026 Asp-tRNA(Asp) [cytoplasm] + 0.021 Glu-tRNA(Glu) [cytoplasm] + 0.009 Phe-tRNA(Phe) [cytoplasm] + 0.004 Gly-tRNA(Gly) [cytoplasm] + 0.007 His-tRNA(His) [cytoplasm] + 0.01 Ile-tRNA(Ile) [cytoplasm] + 0.045 Lys-tRNA(Lys) [cytoplasm] + 0.014 Leu-tRNA(Leu) [cytoplasm] + 0.004 Met-tRNA(Met) [cytoplasm] + 0.009 Asn-tRNA(Asn) [cytoplasm] + 0.01 Pro-tRNA(Pro) [cytoplasm] + 0.005 Gln-tRNA(Gln) [cytoplasm] + 0.006 Arg-tRNA(Arg) [cytoplasm] + 0.025 Ser-tRNA(Ser) [cytoplasm] + 0.009 Thr-tRNA(Thr) [cytoplasm] + 0.014 Val-tRNA(Val) [cytoplasm] + 0.001 Trp-tRNA(Trp) [cytoplasm] + 0.004 Tyr-tRNA(Tyr) [cytoplasm] + 0.233 ATP [cytoplasm] → 0.009 tRNA(Ala) [cytoplasm] + 0.466 GDP [cytoplasm] + 0.699 phosphate [cytoplasm] + 0.932 H+ [cytoplasm] + 0.001 tRNA(Cys) [cytoplasm] + 0.026 tRNA(Asp) [cytoplasm] + 0.021 tRNA(Glu) [cytoplasm] + 0.009 tRNA(Phe) [cytoplasm] + 0.004 tRNA(Gly) [cytoplasm] + 0.007 tRNA(His) [cytoplasm] + 0.01 tRNA(Ile) [cytoplasm] + 0.045 tRNA(Lys) [cytoplasm] + 0.014 tRNA(Leu) [cytoplasm] + 0.004 tRNA(Met) [cytoplasm] + 0.009 tRNA(Asn) [cytoplasm] + 0.01 tRNA(Pro) [cytoplasm] + 0.005 tRNA(Gln) [cytoplasm] + 0.006 tRNA(Arg) [cytoplasm] + 0.025 tRNA(Ser) [cytoplasm] + 0.009 tRNA(Thr) [cytoplasm] + 0.014 tRNA(Val) [cytoplasm] + 0.001 tRNA(Trp) [cytoplasm] + 0.004 tRNA(Tyr) [cytoplasm] + 0.233 capacity pm_translation [cytoplasm] + 0.233 ADP [cytoplasm] + 0.01165 capacity pm_folding [cytoplasm] + macromolecule YJL148W (P47006) [nucleus]. production reaction for YJL148W (µmol), no gene assigned.
- 0.031 Ala-tRNA(Ala) + 1.066 GTP + 1.599 H2O + 0.006 Cys-tRNA(Cys) + 0.034 Asp-tRNA(Asp) + 0.032 Glu-tRNA(Glu) + 0.02 Phe-tRNA(Phe) + 0.031 Gly-tRNA(Gly) + 0.009 His-tRNA(His) + 0.032 Ile-tRNA(Ile) + 0.04 Lys-tRNA(Lys) + 0.056 Leu-tRNA(Leu) + 0.011 Met-tRNA(Met) + 0.039 Asn-tRNA(Asn) + 0.025 Pro-tRNA(Pro) + 0.019 Gln-tRNA(Gln) + 0.017 Arg-tRNA(Arg) + 0.035 Ser-tRNA(Ser) + 0.029 Thr-tRNA(Thr) + 0.042 Val-tRNA(Val) + 0.004 Trp-tRNA(Trp) + 0.021 Tyr-tRNA(Tyr) + 0.001 NAD + 0.533 ATP → 0.031 tRNA(Ala) + 1.066 GDP + 1.599 phosphate + 2.132 H+ + 0.006 tRNA(Cys) + 0.034 tRNA(Asp) + 0.032 tRNA(Glu) + 0.02 tRNA(Phe) + 0.031 tRNA(Gly) + 0.009 tRNA(His) + 0.032 tRNA(Ile) + 0.04 tRNA(Lys) + 0.056 tRNA(Leu) + 0.011 tRNA(Met) + 0.039 tRNA(Asn) + 0.025 tRNA(Pro) + 0.019 tRNA(Gln) + 0.017 tRNA(Arg) + 0.035 tRNA(Ser) + 0.029 tRNA(Thr) + 0.042 tRNA(Val) + 0.004 tRNA(Trp) + 0.021 tRNA(Tyr) + 0.533 capacity pm_translation + 0.533 ADP + 0.02665 capacity pm_folding + macromolecule YJL153C (P11986) in the cytoplasm. production reaction for YJL153C (µmol), no gene assigned.
- 4 macromolecule YJL153C (P11986) [cytoplasm] + 12.2965 fwd efficiency MI1PS_enzyme [cytoplasm] → 2.132 compartment density for c [cytoplasm] + 2.132 compartment density for cell [cell]. MI1PS_enzyme concentration (µmol), encoded by INO1 [YJL153C].
- 0.022 Ala-tRNA(Ala) + 0.904 GTP + 1.356 H2O + 0.005 Cys-tRNA(Cys) + 0.026 Asp-tRNA(Asp) + 0.04 Glu-tRNA(Glu) + 0.018 Phe-tRNA(Phe) + 0.019 Gly-tRNA(Gly) + 0.006 His-tRNA(His) + 0.036 Ile-tRNA(Ile) + 0.039 Lys-tRNA(Lys) + 0.034 Leu-tRNA(Leu) + 0.01 Met-tRNA(Met) + 0.028 Asn-tRNA(Asn) + 0.018 Pro-tRNA(Pro) + 0.016 Gln-tRNA(Gln) + 0.025 Arg-tRNA(Arg) + 0.031 Ser-tRNA(Ser) + 0.021 Thr-tRNA(Thr) + 0.028 Val-tRNA(Val) + 0.007 Trp-tRNA(Trp) + 0.023 Tyr-tRNA(Tyr) + 0.452 ATP → 0.022 tRNA(Ala) + 0.904 GDP + 1.356 phosphate + 1.808 H+ + 0.005 tRNA(Cys) + 0.026 tRNA(Asp) + 0.04 tRNA(Glu) + 0.018 tRNA(Phe) + 0.019 tRNA(Gly) + 0.006 tRNA(His) + 0.036 tRNA(Ile) + 0.039 tRNA(Lys) + 0.034 tRNA(Leu) + 0.01 tRNA(Met) + 0.028 tRNA(Asn) + 0.018 tRNA(Pro) + 0.016 tRNA(Gln) + 0.025 tRNA(Arg) + 0.031 tRNA(Ser) + 0.021 tRNA(Thr) + 0.028 tRNA(Val) + 0.007 tRNA(Trp) + 0.023 tRNA(Tyr) + 0.452 capacity pm_translation + 0.452 ADP + 0.0226 capacity pm_folding + macromolecule YJL155C (P32604) in the cytoplasm. production reaction for YJL155C (µmol), no gene assigned.
- macromolecule YJL155C (P32604) [cytoplasm] + 5.436 fwd efficiency FBP26_iso1_enzyme [cytoplasm] → 0.452 compartment density for c [cytoplasm] + 0.452 compartment density for cell [cell]. FBP26_iso1_enzyme concentration (µmol), encoded by FBP26 [YJL155C].
- 0.005 Ala-tRNA(Ala) [cytoplasm] + 0.188 GTP [cytoplasm] + 0.376 H2O [cytoplasm] + 0.005 Glu-tRNA(Glu) [cytoplasm] + 0.006 Phe-tRNA(Phe) [cytoplasm] + 0.011 Gly-tRNA(Gly) [cytoplasm] + 0.002 His-tRNA(His) [cytoplasm] + 0.004 Ile-tRNA(Ile) [cytoplasm] + 0.007 Lys-tRNA(Lys) [cytoplasm] + 0.005 Leu-tRNA(Leu) [cytoplasm] + 0.003 Met-tRNA(Met) [cytoplasm] + 0.006 Asn-tRNA(Asn) [cytoplasm] + 0.006 Pro-tRNA(Pro) [cytoplasm] + 0.004 Gln-tRNA(Gln) [cytoplasm] + 0.004 Arg-tRNA(Arg) [cytoplasm] + 0.006 Ser-tRNA(Ser) [cytoplasm] + 0.002 Thr-tRNA(Thr) [cytoplasm] + 0.005 Val-tRNA(Val) [cytoplasm] + 0.005 Trp-tRNA(Trp) [cytoplasm] + 0.008 Tyr-tRNA(Tyr) [cytoplasm] + 0.188 ATP [cytoplasm] + 0.094 ATP [mitochondrion] + 0.094 H2O [mitochondrion] → 0.005 tRNA(Ala) [cytoplasm] + 0.188 GDP [cytoplasm] + 0.376 phosphate [cytoplasm] + 0.47 H+ [cytoplasm] + 0.005 tRNA(Glu) [cytoplasm] + 0.006 tRNA(Phe) [cytoplasm] + 0.011 tRNA(Gly) [cytoplasm] + 0.002 tRNA(His) [cytoplasm] + 0.004 tRNA(Ile) [cytoplasm] + 0.007 tRNA(Lys) [cytoplasm] + 0.005 tRNA(Leu) [cytoplasm] + 0.003 tRNA(Met) [cytoplasm] + 0.006 tRNA(Asn) [cytoplasm] + 0.006 tRNA(Pro) [cytoplasm] + 0.004 tRNA(Gln) [cytoplasm] + 0.004 tRNA(Arg) [cytoplasm] + 0.006 tRNA(Ser) [cytoplasm] + 0.002 tRNA(Thr) [cytoplasm] + 0.005 tRNA(Val) [cytoplasm] + 0.005 tRNA(Trp) [cytoplasm] + 0.008 tRNA(Tyr) [cytoplasm] + 0.094 capacity pm_translation [cytoplasm] + 0.188 ADP [cytoplasm] + 0.0047 capacity pm_folding [cytoplasm] + 0.0047 capacity pm_tom_translocation [cytoplasm] + 0.094 ADP [mitochondrion] + 0.094 phosphate [mitochondrion] + 0.094 H+ [mitochondrion] + 0.0047 capacity pm_tim22_translocation [cytoplasm] + macromolecule YJL166W (P08525) [mitochondrial membrane]. production reaction for YJL166W (µmol), no gene assigned.
- 0.028 Ala-tRNA(Ala) + 0.704 GTP + 1.056 H2O + 0.006 Cys-tRNA(Cys) + 0.024 Asp-tRNA(Asp) + 0.031 Glu-tRNA(Glu) + 0.016 Phe-tRNA(Phe) + 0.016 Gly-tRNA(Gly) + 0.005 His-tRNA(His) + 0.023 Ile-tRNA(Ile) + 0.035 Lys-tRNA(Lys) + 0.037 Leu-tRNA(Leu) + 0.007 Met-tRNA(Met) + 0.013 Asn-tRNA(Asn) + 0.009 Pro-tRNA(Pro) + 0.014 Gln-tRNA(Gln) + 0.011 Arg-tRNA(Arg) + 0.018 Ser-tRNA(Ser) + 0.015 Thr-tRNA(Thr) + 0.02 Val-tRNA(Val) + 0.004 Trp-tRNA(Trp) + 0.02 Tyr-tRNA(Tyr) + 0.002 Mg(2+) + 0.352 ATP → 0.028 tRNA(Ala) + 0.704 GDP + 1.056 phosphate + 1.408 H+ + 0.006 tRNA(Cys) + 0.024 tRNA(Asp) + 0.031 tRNA(Glu) + 0.016 tRNA(Phe) + 0.016 tRNA(Gly) + 0.005 tRNA(His) + 0.023 tRNA(Ile) + 0.035 tRNA(Lys) + 0.037 tRNA(Leu) + 0.007 tRNA(Met) + 0.013 tRNA(Asn) + 0.009 tRNA(Pro) + 0.014 tRNA(Gln) + 0.011 tRNA(Arg) + 0.018 tRNA(Ser) + 0.015 tRNA(Thr) + 0.02 tRNA(Val) + 0.004 tRNA(Trp) + 0.02 tRNA(Tyr) + 0.352 capacity pm_translation + 0.352 ADP + 0.0176 capacity pm_folding + macromolecule YJL167W (P08524) in the cytoplasm. production reaction for YJL167W (µmol), no gene assigned.
- 2 macromolecule YJL167W (P08524) [cytoplasm] + 13.4741 fwd efficiency GRTT_enzyme [cytoplasm] → 0.704 compartment density for c [cytoplasm] + 0.704 compartment density for cell [cell]. GRTT_enzyme concentration (µmol), encoded by ERG20 [YJL167W].
- 2 macromolecule YJL167W (P08524) [cytoplasm] + 13.4741 fwd efficiency DMATT_enzyme [cytoplasm] → 0.704 compartment density for c [cytoplasm] + 0.704 compartment density for cell [cell]. DMATT_enzyme concentration (µmol), encoded by ERG20 [YJL167W].
- 0.005 Ala-tRNA(Ala) + 0.102 GTP + 0.153 H2O + 0.001 Phe-tRNA(Phe) + 0.004 Ile-tRNA(Ile) + 0.008 Lys-tRNA(Lys) + 0.002 Leu-tRNA(Leu) + 0.003 Met-tRNA(Met) + 0.006 Asn-tRNA(Asn) + 0.002 Pro-tRNA(Pro) + 0.004 Gln-tRNA(Gln) + 0.009 Arg-tRNA(Arg) + 0.001 Ser-tRNA(Ser) + 0.003 Thr-tRNA(Thr) + 0.002 Trp-tRNA(Trp) + 0.001 Tyr-tRNA(Tyr) + 0.051 ATP → 0.005 tRNA(Ala) + 0.102 GDP + 0.153 phosphate + 0.204 H+ + 0.001 tRNA(Phe) + 0.004 tRNA(Ile) + 0.008 tRNA(Lys) + 0.002 tRNA(Leu) + 0.003 tRNA(Met) + 0.006 tRNA(Asn) + 0.002 tRNA(Pro) + 0.004 tRNA(Gln) + 0.009 tRNA(Arg) + 0.001 tRNA(Ser) + 0.003 tRNA(Thr) + 0.002 tRNA(Trp) + 0.001 tRNA(Tyr) + 0.051 capacity pm_translation + 0.051 ADP + 0.00255 capacity pm_folding + macromolecule YJL189W (P04650) in the cytoplasm. production reaction for YJL189W (µmol), no gene assigned.
- 0.008 Ala-tRNA(Ala) + 0.26 GTP + 0.39 H2O + 0.001 Cys-tRNA(Cys) + 0.005 Asp-tRNA(Asp) + 0.006 Glu-tRNA(Glu) + 0.005 Phe-tRNA(Phe) + 0.011 Gly-tRNA(Gly) + 0.004 His-tRNA(His) + 0.013 Ile-tRNA(Ile) + 0.011 Lys-tRNA(Lys) + 0.01 Leu-tRNA(Leu) + 0.003 Met-tRNA(Met) + 0.007 Asn-tRNA(Asn) + 0.003 Pro-tRNA(Pro) + 0.005 Gln-tRNA(Gln) + 0.009 Arg-tRNA(Arg) + 0.008 Ser-tRNA(Ser) + 0.005 Thr-tRNA(Thr) + 0.011 Val-tRNA(Val) + 0.001 Trp-tRNA(Trp) + 0.004 Tyr-tRNA(Tyr) + 0.13 ATP → 0.008 tRNA(Ala) + 0.26 GDP + 0.39 phosphate + 0.52 H+ + 0.001 tRNA(Cys) + 0.005 tRNA(Asp) + 0.006 tRNA(Glu) + 0.005 tRNA(Phe) + 0.011 tRNA(Gly) + 0.004 tRNA(His) + 0.013 tRNA(Ile) + 0.011 tRNA(Lys) + 0.01 tRNA(Leu) + 0.003 tRNA(Met) + 0.007 tRNA(Asn) + 0.003 tRNA(Pro) + 0.005 tRNA(Gln) + 0.009 tRNA(Arg) + 0.008 tRNA(Ser) + 0.005 tRNA(Thr) + 0.011 tRNA(Val) + 0.001 tRNA(Trp) + 0.004 tRNA(Tyr) + 0.13 capacity pm_translation + 0.13 ADP + 0.0065 capacity pm_folding + macromolecule YJL190C (P0C0W1) in the cytoplasm. production reaction for YJL190C (µmol), no gene assigned.
- 0.022 Ala-tRNA(Ala) [cytoplasm] + 0.62 GTP [cytoplasm] + 0.93 H2O [cytoplasm] + 0.007 Cys-tRNA(Cys) [cytoplasm] + 0.007 Asp-tRNA(Asp) [cytoplasm] + 0.009 Glu-tRNA(Glu) [cytoplasm] + 0.022 Phe-tRNA(Phe) [cytoplasm] + 0.013 Gly-tRNA(Gly) [cytoplasm] + 0.007 His-tRNA(His) [cytoplasm] + 0.016 Ile-tRNA(Ile) [cytoplasm] + 0.018 Lys-tRNA(Lys) [cytoplasm] + 0.036 Leu-tRNA(Leu) [cytoplasm] + 0.011 Met-tRNA(Met) [cytoplasm] + 0.012 Asn-tRNA(Asn) [cytoplasm] + 0.011 Pro-tRNA(Pro) [cytoplasm] + 0.01 Gln-tRNA(Gln) [cytoplasm] + 0.013 Arg-tRNA(Arg) [cytoplasm] + 0.016 Ser-tRNA(Ser) [cytoplasm] + 0.018 Thr-tRNA(Thr) [cytoplasm] + 0.03 Val-tRNA(Val) [cytoplasm] + 0.01 Trp-tRNA(Trp) [cytoplasm] + 0.022 Tyr-tRNA(Tyr) [cytoplasm] + 0.31 ATP [cytoplasm] → 0.022 tRNA(Ala) [cytoplasm] + 0.62 GDP [cytoplasm] + 0.93 phosphate [cytoplasm] + 1.24 H+ [cytoplasm] + 0.007 tRNA(Cys) [cytoplasm] + 0.007 tRNA(Asp) [cytoplasm] + 0.009 tRNA(Glu) [cytoplasm] + 0.022 tRNA(Phe) [cytoplasm] + 0.013 tRNA(Gly) [cytoplasm] + 0.007 tRNA(His) [cytoplasm] + 0.016 tRNA(Ile) [cytoplasm] + 0.018 tRNA(Lys) [cytoplasm] + 0.036 tRNA(Leu) [cytoplasm] + 0.011 tRNA(Met) [cytoplasm] + 0.012 tRNA(Asn) [cytoplasm] + 0.011 tRNA(Pro) [cytoplasm] + 0.01 tRNA(Gln) [cytoplasm] + 0.013 tRNA(Arg) [cytoplasm] + 0.016 tRNA(Ser) [cytoplasm] + 0.018 tRNA(Thr) [cytoplasm] + 0.03 tRNA(Val) [cytoplasm] + 0.01 tRNA(Trp) [cytoplasm] + 0.022 tRNA(Tyr) [cytoplasm] + 0.31 capacity pm_translation [cytoplasm] + 0.31 ADP [cytoplasm] + 0.0155 capacity pm_folding [cytoplasm] + macromolecule YJL196C (P39540) [endoplasmic reticulum]. production reaction for YJL196C (µmol), no gene assigned.
- macromolecule YJL196C (P39540) [endoplasmic reticulum] + 2.394 fwd efficiency r_2154_enzyme [cytoplasm] → 0.31 compartment density for er [endoplasmic reticulum] + 0.31 compartment density for cell [cell]. r_2154_enzyme concentration (µmol), encoded by ELO1 [YJL196C].
- macromolecule YJL196C (P39540) [endoplasmic reticulum] + 2.394 fwd efficiency r_2155_enzyme [cytoplasm] → 0.31 compartment density for er [endoplasmic reticulum] + 0.31 compartment density for cell [cell]. r_2155_enzyme concentration (µmol), encoded by ELO1 [YJL196C].
- 0.075 Ala-tRNA(Ala) [cytoplasm] + 1.762 GTP [cytoplasm] + 6.167 H2O [cytoplasm] + 0.01 Cys-tRNA(Cys) [cytoplasm] + 0.047 Asp-tRNA(Asp) [cytoplasm] + 0.041 Glu-tRNA(Glu) [cytoplasm] + 0.05 Phe-tRNA(Phe) [cytoplasm] + 0.047 Gly-tRNA(Gly) [cytoplasm] + 0.012 His-tRNA(His) [cytoplasm] + 0.069 Ile-tRNA(Ile) [cytoplasm] + 0.066 Lys-tRNA(Lys) [cytoplasm] + 0.106 Leu-tRNA(Leu) [cytoplasm] + 0.022 Met-tRNA(Met) [cytoplasm] + 0.038 Asn-tRNA(Asn) [cytoplasm] + 0.031 Pro-tRNA(Pro) [cytoplasm] + 0.026 Gln-tRNA(Gln) [cytoplasm] + 0.02 Arg-tRNA(Arg) [cytoplasm] + 0.073 Ser-tRNA(Ser) [cytoplasm] + 0.052 Thr-tRNA(Thr) [cytoplasm] + 0.056 Val-tRNA(Val) [cytoplasm] + 0.012 Trp-tRNA(Trp) [cytoplasm] + 0.028 Tyr-tRNA(Tyr) [cytoplasm] + 4.405 ATP [cytoplasm] + 0.001 GPI anchored protein (1 short and 1 long chain FAs) [endoplasmic reticulum] + 0.002 protein N-glycosylated [cell envelope] → 0.075 tRNA(Ala) [cytoplasm] + 1.762 GDP [cytoplasm] + 6.167 phosphate [cytoplasm] + 7.048 H+ [cytoplasm] + 0.01 tRNA(Cys) [cytoplasm] + 0.047 tRNA(Asp) [cytoplasm] + 0.041 tRNA(Glu) [cytoplasm] + 0.05 tRNA(Phe) [cytoplasm] + 0.047 tRNA(Gly) [cytoplasm] + 0.012 tRNA(His) [cytoplasm] + 0.069 tRNA(Ile) [cytoplasm] + 0.066 tRNA(Lys) [cytoplasm] + 0.106 tRNA(Leu) [cytoplasm] + 0.022 tRNA(Met) [cytoplasm] + 0.038 tRNA(Asn) [cytoplasm] + 0.031 tRNA(Pro) [cytoplasm] + 0.026 tRNA(Gln) [cytoplasm] + 0.02 tRNA(Arg) [cytoplasm] + 0.073 tRNA(Ser) [cytoplasm] + 0.052 tRNA(Thr) [cytoplasm] + 0.056 tRNA(Val) [cytoplasm] + 0.012 tRNA(Trp) [cytoplasm] + 0.028 tRNA(Tyr) [cytoplasm] + 0.881 capacity pm_translation [cytoplasm] + 4.405 ADP [cytoplasm] + 0.04405 capacity pm_folding [cytoplasm] + 0.003 protein [endoplasmic reticulum] + 0.881 capacity pm_secretion [cytoplasm] + macromolecule YJL198W (P39535) [cell envelope]. production reaction for YJL198W (µmol), no gene assigned.
- macromolecule YJL198W (P39535) [cell envelope] + 45 fwd efficiency tx_pi_c2ce_iso2_enzyme [cytoplasm] + 45 rev efficiency tx_pi_c2ce_iso2_enzyme [cytoplasm] → 0.881 compartment density for ce [cell envelope] + 0.881 compartment density for cell [cell]. tx_pi_c2ce_iso2_enzyme concentration (µmol), encoded by PHO90 [YJL198W].
- macromolecule YJL198W (P39535) [cell envelope] + 1276.74 fwd efficiency PIt8_iso3_enzyme [cytoplasm] + 69.5186 rev efficiency PIt8_iso3_enzyme [cytoplasm] → 0.881 compartment density for ce [cell envelope] + 0.881 compartment density for cell [cell]. PIt8_iso3_enzyme concentration (µmol), encoded by PHO90 [YJL198W].
- 0.06 Ala-tRNA(Ala) [cytoplasm] + 1.578 GTP [cytoplasm] + 3.156 H2O [cytoplasm] + 0.009 Cys-tRNA(Cys) [cytoplasm] + 0.047 Asp-tRNA(Asp) [cytoplasm] + 0.045 Glu-tRNA(Glu) [cytoplasm] + 0.032 Phe-tRNA(Phe) [cytoplasm] + 0.065 Gly-tRNA(Gly) [cytoplasm] + 0.016 His-tRNA(His) [cytoplasm] + 0.051 Ile-tRNA(Ile) [cytoplasm] + 0.061 Lys-tRNA(Lys) [cytoplasm] + 0.067 Leu-tRNA(Leu) [cytoplasm] + 0.017 Met-tRNA(Met) [cytoplasm] + 0.05 Asn-tRNA(Asn) [cytoplasm] + 0.041 Pro-tRNA(Pro) [cytoplasm] + 0.025 Gln-tRNA(Gln) [cytoplasm] + 0.027 Arg-tRNA(Arg) [cytoplasm] + 0.054 Ser-tRNA(Ser) [cytoplasm] + 0.054 Thr-tRNA(Thr) [cytoplasm] + 0.038 Val-tRNA(Val) [cytoplasm] + 0.009 Trp-tRNA(Trp) [cytoplasm] + 0.021 Tyr-tRNA(Tyr) [cytoplasm] + 0.001 [2Fe-2S] iron-sulfur cluster [cytoplasm] + 1.578 ATP [cytoplasm] + 0.789 ATP [mitochondrion] + 0.789 H2O [mitochondrion] → 0.06 tRNA(Ala) [cytoplasm] + 1.578 GDP [cytoplasm] + 3.156 phosphate [cytoplasm] + 3.945 H+ [cytoplasm] + 0.009 tRNA(Cys) [cytoplasm] + 0.047 tRNA(Asp) [cytoplasm] + 0.045 tRNA(Glu) [cytoplasm] + 0.032 tRNA(Phe) [cytoplasm] + 0.065 tRNA(Gly) [cytoplasm] + 0.016 tRNA(His) [cytoplasm] + 0.051 tRNA(Ile) [cytoplasm] + 0.061 tRNA(Lys) [cytoplasm] + 0.067 tRNA(Leu) [cytoplasm] + 0.017 tRNA(Met) [cytoplasm] + 0.05 tRNA(Asn) [cytoplasm] + 0.041 tRNA(Pro) [cytoplasm] + 0.025 tRNA(Gln) [cytoplasm] + 0.027 tRNA(Arg) [cytoplasm] + 0.054 tRNA(Ser) [cytoplasm] + 0.054 tRNA(Thr) [cytoplasm] + 0.038 tRNA(Val) [cytoplasm] + 0.009 tRNA(Trp) [cytoplasm] + 0.021 tRNA(Tyr) [cytoplasm] + 0.789 capacity pm_translation [cytoplasm] + 1.578 ADP [cytoplasm] + 0.03945 capacity pm_folding [cytoplasm] + 0.03945 capacity pm_tom_translocation [cytoplasm] + 0.789 ADP [mitochondrion] + 0.789 phosphate [mitochondrion] + 0.789 H+ [mitochondrion] + 0.03945 capacity pm_tim23_translocation [cytoplasm] + macromolecule YJL200C (P39533) [mitochondrion]. production reaction for YJL200C (µmol), no gene assigned.
- macromolecule YJL200C (P39533) [mitochondrion] + 29.4361 fwd efficiency HACNHm_iso2_enzyme [cytoplasm] + 13.4294 rev efficiency HACNHm_iso2_enzyme [cytoplasm] → 0.789 compartment density for m [mitochondrion] + 0.789 compartment density for cell [cell]. HACNHm_iso2_enzyme concentration (µmol), encoded by ACO2 [YJL200C].
- macromolecule YJL200C (P39533) [mitochondrion] + 28.728 fwd efficiency ACONTm_enzyme [cytoplasm] + 28.728 rev efficiency ACONTm_enzyme [cytoplasm] → 0.789 compartment density for m [mitochondrion] + 0.789 compartment density for cell [cell]. ACONTm_enzyme concentration (µmol), encoded by ACO2 [YJL200C].
- 0.047 Ala-tRNA(Ala) [cytoplasm] + 1.598 GTP [cytoplasm] + 5.593 H2O [cytoplasm] + 0.012 Cys-tRNA(Cys) [cytoplasm] + 0.029 Asp-tRNA(Asp) [cytoplasm] + 0.025 Glu-tRNA(Glu) [cytoplasm] + 0.06 Phe-tRNA(Phe) [cytoplasm] + 0.047 Gly-tRNA(Gly) [cytoplasm] + 0.012 His-tRNA(His) [cytoplasm] + 0.059 Ile-tRNA(Ile) [cytoplasm] + 0.042 Lys-tRNA(Lys) [cytoplasm] + 0.071 Leu-tRNA(Leu) [cytoplasm] + 0.022 Met-tRNA(Met) [cytoplasm] + 0.046 Asn-tRNA(Asn) [cytoplasm] + 0.043 Pro-tRNA(Pro) [cytoplasm] + 0.022 Gln-tRNA(Gln) [cytoplasm] + 0.026 Arg-tRNA(Arg) [cytoplasm] + 0.052 Ser-tRNA(Ser) [cytoplasm] + 0.049 Thr-tRNA(Thr) [cytoplasm] + 0.064 Val-tRNA(Val) [cytoplasm] + 0.026 Trp-tRNA(Trp) [cytoplasm] + 0.045 Tyr-tRNA(Tyr) [cytoplasm] + 3.995 ATP [cytoplasm] + 0.001 GPI anchored protein (1 short and 1 long chain FAs) [endoplasmic reticulum] + 0.002 protein N-glycosylated [cell envelope] → 0.047 tRNA(Ala) [cytoplasm] + 1.598 GDP [cytoplasm] + 5.593 phosphate [cytoplasm] + 6.392 H+ [cytoplasm] + 0.012 tRNA(Cys) [cytoplasm] + 0.029 tRNA(Asp) [cytoplasm] + 0.025 tRNA(Glu) [cytoplasm] + 0.06 tRNA(Phe) [cytoplasm] + 0.047 tRNA(Gly) [cytoplasm] + 0.012 tRNA(His) [cytoplasm] + 0.059 tRNA(Ile) [cytoplasm] + 0.042 tRNA(Lys) [cytoplasm] + 0.071 tRNA(Leu) [cytoplasm] + 0.022 tRNA(Met) [cytoplasm] + 0.046 tRNA(Asn) [cytoplasm] + 0.043 tRNA(Pro) [cytoplasm] + 0.022 tRNA(Gln) [cytoplasm] + 0.026 tRNA(Arg) [cytoplasm] + 0.052 tRNA(Ser) [cytoplasm] + 0.049 tRNA(Thr) [cytoplasm] + 0.064 tRNA(Val) [cytoplasm] + 0.026 tRNA(Trp) [cytoplasm] + 0.045 tRNA(Tyr) [cytoplasm] + 0.799 capacity pm_translation [cytoplasm] + 3.995 ADP [cytoplasm] + 0.03995 capacity pm_folding [cytoplasm] + 0.003 protein [endoplasmic reticulum] + 0.799 capacity pm_secretion [cytoplasm] + macromolecule YJL212C (P40897) [cell envelope]. production reaction for YJL212C (µmol), no gene assigned.
- macromolecule YJL212C (P40897) [cell envelope] → 0.799 compartment density for ce [cell envelope] + 0.799 compartment density for cell [cell]. GTHRDt2_enzyme concentration (µmol), encoded by OPT1 [YJL212C].
- macromolecule YJL212C (P40897) [cell envelope] → 0.799 compartment density for ce [cell envelope] + 0.799 compartment density for cell [cell]. GTHOXti_enzyme concentration (µmol), encoded by OPT1 [YJL212C].
- 0.037 Ala-tRNA(Ala) [cytoplasm] + 1.138 GTP [cytoplasm] + 3.983 H2O [cytoplasm] + 0.018 Cys-tRNA(Cys) [cytoplasm] + 0.02 Asp-tRNA(Asp) [cytoplasm] + 0.032 Glu-tRNA(Glu) [cytoplasm] + 0.043 Phe-tRNA(Phe) [cytoplasm] + 0.046 Gly-tRNA(Gly) [cytoplasm] + 0.004 His-tRNA(His) [cytoplasm] + 0.04 Ile-tRNA(Ile) [cytoplasm] + 0.025 Lys-tRNA(Lys) [cytoplasm] + 0.042 Leu-tRNA(Leu) [cytoplasm] + 0.021 Met-tRNA(Met) [cytoplasm] + 0.021 Asn-tRNA(Asn) [cytoplasm] + 0.021 Pro-tRNA(Pro) [cytoplasm] + 0.011 Gln-tRNA(Gln) [cytoplasm] + 0.02 Arg-tRNA(Arg) [cytoplasm] + 0.047 Ser-tRNA(Ser) [cytoplasm] + 0.036 Thr-tRNA(Thr) [cytoplasm] + 0.047 Val-tRNA(Val) [cytoplasm] + 0.011 Trp-tRNA(Trp) [cytoplasm] + 0.027 Tyr-tRNA(Tyr) [cytoplasm] + 2.845 ATP [cytoplasm] + 0.001 GPI anchored protein (1 short and 1 long chain FAs) [endoplasmic reticulum] + 0.002 protein N-glycosylated [cell envelope] → 0.037 tRNA(Ala) [cytoplasm] + 1.138 GDP [cytoplasm] + 3.983 phosphate [cytoplasm] + 4.552 H+ [cytoplasm] + 0.018 tRNA(Cys) [cytoplasm] + 0.02 tRNA(Asp) [cytoplasm] + 0.032 tRNA(Glu) [cytoplasm] + 0.043 tRNA(Phe) [cytoplasm] + 0.046 tRNA(Gly) [cytoplasm] + 0.004 tRNA(His) [cytoplasm] + 0.04 tRNA(Ile) [cytoplasm] + 0.025 tRNA(Lys) [cytoplasm] + 0.042 tRNA(Leu) [cytoplasm] + 0.021 tRNA(Met) [cytoplasm] + 0.021 tRNA(Asn) [cytoplasm] + 0.021 tRNA(Pro) [cytoplasm] + 0.011 tRNA(Gln) [cytoplasm] + 0.02 tRNA(Arg) [cytoplasm] + 0.047 tRNA(Ser) [cytoplasm] + 0.036 tRNA(Thr) [cytoplasm] + 0.047 tRNA(Val) [cytoplasm] + 0.011 tRNA(Trp) [cytoplasm] + 0.027 tRNA(Tyr) [cytoplasm] + 0.569 capacity pm_translation [cytoplasm] + 2.845 ADP [cytoplasm] + 0.02845 capacity pm_folding [cytoplasm] + 0.003 protein [endoplasmic reticulum] + 0.569 capacity pm_secretion [cytoplasm] + macromolecule YJL214W (P40886) [cell envelope]. production reaction for YJL214W (µmol), no gene assigned.
- macromolecule YJL214W (P40886) [cell envelope] → 0.569 compartment density for ce [cell envelope] + 0.569 compartment density for cell [cell]. FRUt2_iso10_enzyme concentration (µmol), encoded by HXT8 [YJL214W].
- macromolecule YJL214W (P40886) [cell envelope] + 204.61 fwd efficiency GLCt1_iso13_enzyme [cytoplasm] → 0.569 compartment density for ce [cell envelope] + 0.569 compartment density for cell [cell]. GLCt1_iso13_enzyme concentration (µmol), encoded by HXT8 [YJL214W].
- macromolecule YJL214W (P40886) [cell envelope] → 0.569 compartment density for ce [cell envelope] + 0.569 compartment density for cell [cell]. MANt2_iso9_enzyme concentration (µmol), encoded by HXT8 [YJL214W].
- macromolecule YJL214W (P40886) [cell envelope] + 45 rev efficiency TAGAT_Dt_iso10_enzyme [cytoplasm] → 0.569 compartment density for ce [cell envelope] + 0.569 compartment density for cell [cell]. TAGAT_Dt_iso10_enzyme concentration (µmol), encoded by HXT8 [YJL214W].
- macromolecule YJL214W (P40886) [cell envelope] + 45 rev efficiency SRB_Lt_iso9_enzyme [cytoplasm] → 0.569 compartment density for ce [cell envelope] + 0.569 compartment density for cell [cell]. SRB_Lt_iso9_enzyme concentration (µmol), encoded by HXT8 [YJL214W].
- 0.028 Ala-tRNA(Ala) + 1.162 GTP + 1.743 H2O + 0.007 Cys-tRNA(Cys) + 0.043 Asp-tRNA(Asp) + 0.046 Glu-tRNA(Glu) + 0.043 Phe-tRNA(Phe) + 0.039 Gly-tRNA(Gly) + 0.014 His-tRNA(His) + 0.033 Ile-tRNA(Ile) + 0.047 Lys-tRNA(Lys) + 0.031 Leu-tRNA(Leu) + 0.016 Met-tRNA(Met) + 0.035 Asn-tRNA(Asn) + 0.029 Pro-tRNA(Pro) + 0.013 Gln-tRNA(Gln) + 0.023 Arg-tRNA(Arg) + 0.039 Ser-tRNA(Ser) + 0.025 Thr-tRNA(Thr) + 0.027 Val-tRNA(Val) + 0.018 Trp-tRNA(Trp) + 0.025 Tyr-tRNA(Tyr) + 0.581 ATP → 0.028 tRNA(Ala) + 1.162 GDP + 1.743 phosphate + 2.324 H+ + 0.007 tRNA(Cys) + 0.043 tRNA(Asp) + 0.046 tRNA(Glu) + 0.043 tRNA(Phe) + 0.039 tRNA(Gly) + 0.014 tRNA(His) + 0.033 tRNA(Ile) + 0.047 tRNA(Lys) + 0.031 tRNA(Leu) + 0.016 tRNA(Met) + 0.035 tRNA(Asn) + 0.029 tRNA(Pro) + 0.013 tRNA(Gln) + 0.023 tRNA(Arg) + 0.039 tRNA(Ser) + 0.025 tRNA(Thr) + 0.027 tRNA(Val) + 0.018 tRNA(Trp) + 0.025 tRNA(Tyr) + 0.581 capacity pm_translation + 0.581 ADP + 0.02905 capacity pm_folding + macromolecule YJL216C (P40884) in the cytoplasm. production reaction for YJL216C (µmol), no gene assigned.
- macromolecule YJL216C (P40884) [cytoplasm] + 25.506 fwd efficiency MALT_iso5_enzyme [cytoplasm] → 0.581 compartment density for c [cytoplasm] + 0.581 compartment density for cell [cell]. MALT_iso5_enzyme concentration (µmol), encoded by IMA5 [YJL216C].
- 0.038 Ala-tRNA(Ala) [cytoplasm] + 1.134 GTP [cytoplasm] + 3.969 H2O [cytoplasm] + 0.011 Cys-tRNA(Cys) [cytoplasm] + 0.021 Asp-tRNA(Asp) [cytoplasm] + 0.019 Glu-tRNA(Glu) [cytoplasm] + 0.042 Phe-tRNA(Phe) [cytoplasm] + 0.051 Gly-tRNA(Gly) [cytoplasm] + 0.004 His-tRNA(His) [cytoplasm] + 0.046 Ile-tRNA(Ile) [cytoplasm] + 0.025 Lys-tRNA(Lys) [cytoplasm] + 0.045 Leu-tRNA(Leu) [cytoplasm] + 0.017 Met-tRNA(Met) [cytoplasm] + 0.024 Asn-tRNA(Asn) [cytoplasm] + 0.018 Pro-tRNA(Pro) [cytoplasm] + 0.016 Gln-tRNA(Gln) [cytoplasm] + 0.02 Arg-tRNA(Arg) [cytoplasm] + 0.047 Ser-tRNA(Ser) [cytoplasm] + 0.042 Thr-tRNA(Thr) [cytoplasm] + 0.043 Val-tRNA(Val) [cytoplasm] + 0.013 Trp-tRNA(Trp) [cytoplasm] + 0.025 Tyr-tRNA(Tyr) [cytoplasm] + 2.835 ATP [cytoplasm] + 0.001 GPI anchored protein (1 short and 1 long chain FAs) [endoplasmic reticulum] + 0.002 protein N-glycosylated [cell envelope] → 0.038 tRNA(Ala) [cytoplasm] + 1.134 GDP [cytoplasm] + 3.969 phosphate [cytoplasm] + 4.536 H+ [cytoplasm] + 0.011 tRNA(Cys) [cytoplasm] + 0.021 tRNA(Asp) [cytoplasm] + 0.019 tRNA(Glu) [cytoplasm] + 0.042 tRNA(Phe) [cytoplasm] + 0.051 tRNA(Gly) [cytoplasm] + 0.004 tRNA(His) [cytoplasm] + 0.046 tRNA(Ile) [cytoplasm] + 0.025 tRNA(Lys) [cytoplasm] + 0.045 tRNA(Leu) [cytoplasm] + 0.017 tRNA(Met) [cytoplasm] + 0.024 tRNA(Asn) [cytoplasm] + 0.018 tRNA(Pro) [cytoplasm] + 0.016 tRNA(Gln) [cytoplasm] + 0.02 tRNA(Arg) [cytoplasm] + 0.047 tRNA(Ser) [cytoplasm] + 0.042 tRNA(Thr) [cytoplasm] + 0.043 tRNA(Val) [cytoplasm] + 0.013 tRNA(Trp) [cytoplasm] + 0.025 tRNA(Tyr) [cytoplasm] + 0.567 capacity pm_translation [cytoplasm] + 2.835 ADP [cytoplasm] + 0.02835 capacity pm_folding [cytoplasm] + 0.003 protein [endoplasmic reticulum] + 0.567 capacity pm_secretion [cytoplasm] + macromolecule YJL219W (P40885) [cell envelope]. production reaction for YJL219W (µmol), no gene assigned.
- macromolecule YJL219W (P40885) [cell envelope] + 204.61 fwd efficiency GLCt1_iso14_enzyme [cytoplasm] → 0.567 compartment density for ce [cell envelope] + 0.567 compartment density for cell [cell]. GLCt1_iso14_enzyme concentration (µmol), encoded by HXT9 [YJL219W].
- macromolecule YJL219W (P40885) [cell envelope] → 0.567 compartment density for ce [cell envelope] + 0.567 compartment density for cell [cell]. MANt2_iso10_enzyme concentration (µmol), encoded by HXT9 [YJL219W].
- macromolecule YJL219W (P40885) [cell envelope] + 45 rev efficiency TAGAT_Dt_iso11_enzyme [cytoplasm] → 0.567 compartment density for ce [cell envelope] + 0.567 compartment density for cell [cell]. TAGAT_Dt_iso11_enzyme concentration (µmol), encoded by HXT9 [YJL219W].
- macromolecule YJL219W (P40885) [cell envelope] → 0.567 compartment density for ce [cell envelope] + 0.567 compartment density for cell [cell]. FRUt2_iso11_enzyme concentration (µmol), encoded by HXT9 [YJL219W].
- macromolecule YJL219W (P40885) [cell envelope] + 45 rev efficiency SRB_Lt_iso10_enzyme [cytoplasm] → 0.567 compartment density for ce [cell envelope] + 0.567 compartment density for cell [cell]. SRB_Lt_iso10_enzyme concentration (µmol), encoded by HXT9 [YJL219W].
- macromolecule YJL219W (P40885) [cell envelope] → 0.567 compartment density for ce [cell envelope] + 0.567 compartment density for cell [cell]. GALt2_iso2_enzyme concentration (µmol), encoded by HXT9 [YJL219W].